Metabolic pathways - Streptococcus pasteurianus (part 4 of 5)
KEGG pathway stb01100
Organism: Streptococcus pasteurianus (Prokaryotes > Bacteria > Bacilli > Streptococcus)
Genes are placed on KEGG's reference pathway by orthology. The organism may not use every step.

Further reactions
L-Arogenate <=> L-Phenylalanine. L-Arogenate <=> L-Phenylalanine + H2O + CO2 (R00691, EC 4.2.1.51). Catalysed by prephenate dehydratase: pheA.
gamma-L-Glutamyl-L-cysteine <=> Glutathione. ATP + gamma-L-Glutamyl-L-cysteine + Glycine <=> ADP + Orthophosphate + Glutathione (R00497, EC 6.3.2.3). Catalysed by glutamate---cysteine ligase / glutathione synthase: SGPB_1922.
D-Ribose 5-phosphate <=> 5-Phospho-alpha-D-ribose 1-diphosphate. ATP + D-Ribose 5-phosphate <=> AMP + 5-Phospho-alpha-D-ribose 1-diphosphate (R01049, EC 2.7.6.1). Catalysed by ribose-phosphate pyrophosphokinase: prsA.1 (SGPB_0022), prsA.3 (SGPB_0874).
2-Oxoadipate <=> Glutaryl-CoA. 2-Oxoadipate + CoA + NAD+ <=> Glutaryl-CoA + CO2 + NADH + H+ (R01933, EC 1.2.1.-). Catalysed by dihydrolipoyl dehydrogenase: pdhD.
Malonyl-[acyl-carrier protein] + Hexadecanoyl-[acp] <=> 3-Oxostearoyl-[acp]. Hexadecanoyl-[acp] + Malonyl-[acyl-carrier protein] <=> 3-Oxostearoyl-[acp] + Acyl-carrier protein + CO2 (R07762, EC 2.3.1.179). Catalysed by 3-oxoacyl-[acyl-carrier-protein] synthase II: fabF.
3-Oxostearoyl-[acp] <=> (3R)-3-Hydroxyoctadecanoyl-[acyl-carrier protein]. 3-Oxostearoyl-[acp] + NADPH + H+ <=> (3R)-3-Hydroxyoctadecanoyl-[acyl-carrier protein] + NADP+ (R07763, EC 1.1.1.100). Catalysed by 3-oxoacyl-[acyl-carrier protein] reductase: fabG.1, fabG.2.
(3R)-3-Hydroxyoctadecanoyl-[acyl-carrier protein] <=> (2E)-Octadecenoyl-[acp]. (3R)-3-Hydroxyoctadecanoyl-[acyl-carrier protein] <=> (2E)-Octadecenoyl-[acp] + H2O (R07764, EC 2.3.1.-, 4.2.1.-). Catalysed by 3-hydroxyacyl-[acyl-carrier-protein] dehydratase: fabZ.
(2E)-Octadecenoyl-[acp] <=> Octadecanoyl-[acyl-carrier protein]. (2E)-Octadecenoyl-[acp] + NADH + H+ <=> Octadecanoyl-[acyl-carrier protein] + NAD+ (R07765, EC 1.3.1.9). Catalysed by enoyl-[acyl-carrier protein] reductase II: fabK.
Octanoic acid <=> [Lipoyl-carrier protein E2]-N6-octanoyl-L-lysine. ATP + Octanoic acid + Lipoyl-carrier protein E2 <=> [Lipoyl-carrier protein E2]-N6-octanoyl-L-lysine + AMP + Diphosphate (R12429, EC 6.3.1.20). Catalysed by lipoate---protein ligase: lplA (SGPB_0750).
CoA <=> Acyl-carrier protein. CoA + Apo-[acyl-carrier protein] <=> Adenosine 3',5'-bisphosphate + Acyl-carrier protein (R01625, EC 2.7.8.7). Catalysed by holo-[acyl-carrier protein] synthase: acpS (SGPB_1717).
Propanoyl-CoA <=> Propanoyl phosphate. Propanoyl-CoA + Orthophosphate <=> Propanoyl phosphate + CoA (R00921, EC 2.3.1.8). Catalysed by phosphate acetyltransferase: pta.
L-Glutamate <=> L-Glutamine. L-Glutamine + H2O <=> L-Glutamate + Ammonia (R00256, EC 6.3.5.5). Catalysed by carbamoyl-phosphate synthase large subunit: carB; carbamoyl-phosphate synthase small subunit: carA.
2-Oxoglutaramate <=> 2-Oxoglutarate. 2-Oxoglutaramate + H2O <=> 2-Oxoglutarate + Ammonia (R00269, EC 3.5.1.3). Catalysed by omega-amidase: mtnU (SGPB_0558).
L-Glutamate <=> D-Glutamate (R00260, EC 5.1.1.3). Catalysed by glutamate racemase: murI (SGPB_1611).
2-Oxoglutarate <=> L-Glutamate. 2 L-Glutamate + NADP+ <=> L-Glutamine + 2-Oxoglutarate + NADPH + H+ (R00114, EC 1.4.1.13). Catalysed by glutamate synthase (NADPH) large chain: gltB; glutamate synthase (NADPH) small chain: gltD.
Pyridoxine <=> Pyridoxine phosphate. ATP + Pyridoxine <=> ADP + Pyridoxine phosphate (R01909, EC 2.7.1.35). Catalysed by pyridoxine kinase: thiD.1 (SGPB_0240), pdxK (SGPB_0967).
Acetyl phosphate <=> Acetate. Acetyl phosphate + H2O <=> Acetate + Orthophosphate (R00317, EC 3.6.1.7). Catalysed by acylphosphatase: acyP (SGPB_1630).
Pyruvate <=> Acetyl-CoA. Pyruvate + CoA + NAD+ <=> Acetyl-CoA + CO2 + NADH + H+ (R00209, EC 1.2.1.104). Catalysed by pyruvate dehydrogenase E1 component subunit alpha: pdhA (SGPB_0741); pyruvate dehydrogenase E1 component subunit beta: pdhB (SGPB_0742); dihydrolipoyl dehydrogenase: pdhD; pyruvate dehydrogenase E2 component (dihydrolipoyllysine-residue acetyltransferase): pdhC (SGPB_0743).
Pyruvate <=> (S)-Lactate. (S)-Lactate + NAD+ <=> Pyruvate + NADH + H+ (R00703, EC 1.1.1.27). Catalysed by L-lactate dehydrogenase: ldh.1 (SGPB_0988), ldh.2 (SGPB_1272), ldh.3 (SGPB_1842).
Pyruvate <=> L-Cysteine. L-Cysteine + H2O <=> Hydrogen sulfide + Pyruvate + Ammonia (R00782, EC 4.4.1.13). Catalysed by cysteine-S-conjugate beta-lyase: patB, SGPB_1575.
L-Cystine <=> Thiocysteine. L-Cystine + H2O <=> Pyruvate + Ammonia + Thiocysteine (R02408, EC 4.4.1.13). Catalysed by cysteine-S-conjugate beta-lyase: patB, SGPB_1575.
D-Alanine <=> D-Alanyl-D-alanine. ATP + 2 D-Alanine <=> ADP + Orthophosphate + D-Alanyl-D-alanine (R01150, EC 6.3.2.4). Catalysed by D-alanine-D-alanine ligase: ddl (SGPB_0527).
D-Alanine <=> O-D-Alanyl-poly(ribitol phosphate). ATP + D-Alanine + Poly(ribitol phosphate) <=> AMP + Diphosphate + O-D-Alanyl-poly(ribitol phosphate) (R02718, EC 6.1.1.13). Catalysed by D-alanine--poly(phosphoribitol) ligase subunit 1: dltA (SGPB_1862); D-alanine--poly(phosphoribitol) ligase subunit 2: dltC (SGPB_1860).
L-Cysteine + [Enzyme]-cysteine <=> [Enzyme]-S-sulfanylcysteine. [Enzyme]-cysteine + L-Cysteine <=> [Enzyme]-S-sulfanylcysteine + L-Alanine (R07460, EC 2.8.1.7). Catalysed by cysteine desulfurase: iscS.1 (SGPB_0873), iscS.2 (SGPB_1269).
Phosphoenolpyruvate <=> Pyruvate. Nucleoside triphosphate + Pyruvate <=> NDP + Phosphoenolpyruvate (R02320, EC 2.7.1.40). Catalysed by pyruvate kinase: pyk.
Oxaloacetate <=> L-Aspartate. L-Aspartate + H2O + Oxygen <=> Oxaloacetate + Ammonia + Hydrogen peroxide (R00357, EC 1.4.3.16). Catalysed by L-aspartate oxidase: nadB.
2-Oxoglutarate <=> Succinyl-CoA. 2-Oxoglutarate + CoA + NAD+ <=> Succinyl-CoA + CO2 + NADH + H+ (R08549, EC 1.2.1.105). Catalysed by dihydrolipoyl dehydrogenase: pdhD.
(S)-Malate <=> (S)-Lactate. (S)-Malate <=> (S)-Lactate + CO2 (R11074, EC 4.1.1.101). Catalysed by malolactic enzyme: mleS.1 (SGPB_0676), mleS.2 (SGPB_1856).
Isoquercitrin <=> Rutin. Rutin + H2O <=> Isoquercitrin + beta-L-Rhamnose (R13063, EC 3.2.1.40). Catalysed by alpha-L-rhamnosidase: ramA (SGPB_1760).
GTP <=> Guanosine 3'-diphosphate 5'-triphosphate. ATP + GTP <=> AMP + Guanosine 3'-diphosphate 5'-triphosphate (R00429, EC 2.7.6.5). Catalysed by GTP diphosphokinase / guanosine-3',5'-bis(diphosphate) 3'-diphosphatase: relA (SGPB_0159); GTP pyrophosphokinase: SGPB_0876, SGPB_1186.
Guanosine 3',5'-bis(diphosphate) <=> GDP. Guanosine 3',5'-bis(diphosphate) + H2O <=> GDP + Diphosphate (R00336, EC 3.1.7.2). Catalysed by GTP diphosphokinase / guanosine-3',5'-bis(diphosphate) 3'-diphosphatase: relA.
GDP <=> GTP. GTP + Pyruvate <=> GDP + Phosphoenolpyruvate (R00430, EC 2.7.1.40). Catalysed by pyruvate kinase: pyk.
Guanine <=> GMP. GMP + Diphosphate <=> Guanine + 5-Phospho-alpha-D-ribose 1-diphosphate (R01229, EC 2.4.2.22, 2.4.2.8). Catalysed by hypoxanthine phosphoribosyltransferase: hpt (SGPB_0016); xanthine phosphoribosyltransferase: xpt (SGPB_0891).
Xanthine <=> Xanthosine 5'-phosphate. Xanthosine 5'-phosphate + Diphosphate <=> Xanthine + 5-Phospho-alpha-D-ribose 1-diphosphate (R02142, EC 2.4.2.22, 2.4.2.8). Catalysed by hypoxanthine phosphoribosyltransferase: hpt; xanthine phosphoribosyltransferase: xpt.
Xanthosine <=> Xanthine. Xanthosine + Orthophosphate <=> Xanthine + alpha-D-Ribose 1-phosphate (R02297, EC 2.4.2.1). Catalysed by purine-nucleoside phosphorylase: punA; purine-nucleoside phosphorylase: deoD.
dGTP <=> dGMP. dGTP + H2O <=> dGMP + Diphosphate (R01855, EC 3.6.1.-). Catalysed by XTP/dITP diphosphohydrolase: SGPB_1610.
Deoxyguanosine <=> Guanine. Deoxyguanosine + Orthophosphate <=> Guanine + 2-Deoxy-D-ribose 1-phosphate (R01969, EC 2.4.2.1). Catalysed by purine-nucleoside phosphorylase: punA; purine-nucleoside phosphorylase: deoD.
GTP <=> dGTP. GTP + Formate <=> dGTP + CO2 + H2O (R11633, EC 1.1.98.6). Catalysed by ribonucleoside-triphosphate reductase (formate): nrdD (SGPB_1943).
Dihydrofolate <=> Folate. Dihydrofolate + NAD+ <=> Folate + NADH + H+ (R02235, EC 1.5.1.3). Catalysed by dihydrofolate reductase: folA.
Folate <=> Tetrahydrofolate. Tetrahydrofolate + 2 NAD+ <=> Folate + 2 NADH + 2 H+ (R00937, EC 1.5.1.3). Catalysed by dihydrofolate reductase: folA.
Folinic acid <=> 5,10-Methenyltetrahydrofolate. ATP + Folinic acid + H+ <=> ADP + Orthophosphate + 5,10-Methenyltetrahydrofolate (R02301, EC 6.3.3.2). Catalysed by 5-formyltetrahydrofolate cyclo-ligase: SGPB_1888.
Tetrahydrofolate <=> 10-Formyltetrahydrofolate. L-Methionyl-tRNA + 10-Formyltetrahydrofolate <=> Tetrahydrofolate + N-Formylmethionyl-tRNA (R03940, EC 2.1.2.9). Catalysed by methionyl-tRNA formyltransferase: fmt (SGPB_0392).
Tetrahydrofolate <=> 5,10-Methenyltetrahydrofolate. 5'-Phosphoribosylglycinamide + 5,10-Methenyltetrahydrofolate + H2O <=> 5'-Phosphoribosyl-N-formylglycinamide + Tetrahydrofolate (R04326, EC 2.1.2.2). Catalysed by phosphoribosylglycinamide formyltransferase 1: purN.
Folate <=> Tetrahydrofolate. Tetrahydrofolate + 2 NADP+ <=> Folate + 2 NADPH + 2 H+ (R00940, EC 1.5.1.3). Catalysed by dihydrofolate reductase: folA.
Dihydrofolate <=> Folate. Dihydrofolate + NADP+ <=> Folate + NADPH + H+ (R02236, EC 1.5.1.3). Catalysed by dihydrofolate reductase: folA.
P1,P4-Bis(5'-adenosyl)tetraphosphate <=> ADP. P1,P4-Bis(5'-adenosyl)tetraphosphate + H2O <=> 2 ADP (R00125, EC 3.6.1.41). Catalysed by bis(5'-nucleosyl)-tetraphosphatase (symmetrical): SGPB_1693.
Adenosine <=> Adenine. Adenosine + Orthophosphate <=> Adenine + alpha-D-Ribose 1-phosphate (R01561, EC 2.4.2.1). Catalysed by purine-nucleoside phosphorylase: punA; purine-nucleoside phosphorylase: deoD.
AMP <=> Adenine. AMP + Diphosphate <=> Adenine + 5-Phospho-alpha-D-ribose 1-diphosphate (R00190, EC 2.4.2.7). Catalysed by adenine phosphoribosyltransferase: apt (SGPB_0686).
dATP <=> dADP. dATP + Pyruvate <=> dADP + Phosphoenolpyruvate (R01138, EC 2.7.1.40). Catalysed by pyruvate kinase: pyk.
dADP <=> dAMP. ATP + dAMP <=> ADP + dADP (R01547, EC 2.7.4.3). Catalysed by adenylate kinase: adk.
Deoxyadenosine <=> Deoxyinosine. Deoxyadenosine + H2O <=> Deoxyinosine + Ammonia (R02556, EC 3.5.4.4). Catalysed by adenosine deaminase: add.
Deoxyadenosine <=> Adenine. Deoxyadenosine + Orthophosphate <=> Adenine + 2-Deoxy-D-ribose 1-phosphate (R02557, EC 2.4.2.1). Catalysed by purine-nucleoside phosphorylase: punA; purine-nucleoside phosphorylase: deoD.
ATP <=> dATP. ATP + Formate <=> dATP + CO2 + H2O (R11634, EC 1.1.98.6). Catalysed by ribonucleoside-triphosphate reductase (formate): nrdD.
L-Methionine <=> L-Methionine S-oxide. L-Methionine + Thioredoxin disulfide + H2O <=> L-Methionine S-oxide + Thioredoxin (R02025, EC 1.8.4.14). Catalysed by L-methionine (R)-S-oxide reductase: SGPB_0634.
1-(5'-Phosphoribosyl)-5-amino-4-imidazolecarboxamide <=> 5-Amino-4-imidazolecarboxyamide. 1-(5'-Phosphoribosyl)-5-amino-4-imidazolecarboxamide + Diphosphate <=> 5-Amino-4-imidazolecarboxyamide + 5-Phospho-alpha-D-ribose 1-diphosphate (R04378, EC 2.4.2.7). Catalysed by adenine phosphoribosyltransferase: apt.
Hypoxanthine <=> Deoxyinosine. Deoxyinosine + Orthophosphate <=> Hypoxanthine + 2-Deoxy-D-ribose 1-phosphate (R02748, EC 2.4.2.1). Catalysed by purine-nucleoside phosphorylase: punA; purine-nucleoside phosphorylase: deoD.
IMP <=> Hypoxanthine. IMP + Diphosphate <=> Hypoxanthine + 5-Phospho-alpha-D-ribose 1-diphosphate (R01132, EC 2.4.2.8). Catalysed by hypoxanthine phosphoribosyltransferase: hpt.
IMP <=> GMP. IMP + Ammonia + NADP+ <=> GMP + NADPH + H+ (R01134, EC 1.7.1.7). Catalysed by GMP reductase: guaC (SGPB_0888).
Dimethylallyl diphosphate <=> tRNA containing 6-isopentenyladenosine. Dimethylallyl diphosphate + tRNA adenine <=> Diphosphate + tRNA containing 6-isopentenyladenosine (R01122, EC 2.5.1.75). Catalysed by tRNA dimethylallyltransferase: miaA (SGPB_0670).
3-Methyl-2-oxobutanoic acid <=> L-Valine. L-Valine + Pyruvate <=> 3-Methyl-2-oxobutanoic acid + L-Alanine (R01215, EC 2.6.1.66). Catalysed by alanine-synthesizing transaminase: SGPB_1707.
D-Fructose <=> D-Fructose 6-phosphate. ATP + D-Fructose <=> ADP + D-Fructose 6-phosphate (R00760, EC 2.7.1.4). Catalysed by fructokinase: scrK.1 (SGPB_1519), scrK.2 (SGPB_1721).
D-Fructose 1-phosphate <=> Glycerone phosphate. D-Fructose 1-phosphate <=> Glycerone phosphate + D-Glyceraldehyde (R02568, EC 4.1.2.13). Catalysed by fructose-bisphosphate aldolase, class II: fbaA.
D-Fructose 1-phosphate <=> D-Fructose 1,6-bisphosphate. ATP + D-Fructose 1-phosphate <=> ADP + D-Fructose 1,6-bisphosphate (R13203, EC 2.7.1.56). Catalysed by 1-phosphofructokinase: fruK (SGPB_1221).
D-Mannose <=> D-Mannose 6-phosphate. Protein N(pi)-phospho-L-histidine + D-Mannose <=> Protein histidine + D-Mannose 6-phosphate (R02630, EC 2.7.1.191). Catalysed by mannose PTS system EIIA component: SGPB_0348; mannose PTS system EIIAB component: manL (SGPB_0303); mannose PTS system EIIC component: manM (SGPB_0302), SGPB_0346, SGPB_0714; mannose PTS system EIID component: manN (SGPB_0301), SGPB_0347, SGPB_0715.
D-Fructose <=> D-Fructose 1-phosphate. Protein N(pi)-phospho-L-histidine + D-Fructose <=> Protein histidine + D-Fructose 1-phosphate (R03232, EC 2.7.1.202). Catalysed by fructose PTS system EIIA component: alsA2 (SGPB_0355), SGPB_0825; fructose PTS system EIIB component: alsB (SGPB_0356), SGPB_0826; fructose PTS system EIIBC or EIIC component: alsC (SGPB_0357), SGPB_0827, fruAB (SGPB_1220).
alpha-D-Glucose <=> beta-D-Glucose (R01602, EC 5.1.3.3). Catalysed by aldose 1-epimerase: galM.
beta-D-Glucose <=> beta-D-Glucose 6-phosphate. ATP + beta-D-Glucose <=> ADP + beta-D-Glucose 6-phosphate (R01600, EC 2.7.1.2). Catalysed by glucokinase: glk.
alpha-D-Glucose <=> Dextrin. Dextrin + H2O <=> D-Glucose + Dextrin (R01791, EC 3.2.1.10). Catalysed by oligo-1,6-glucosidase: malL (SGPB_0717).
alpha-D-Glucose 6-phosphate <=> alpha-D-Glucose. Protein N(pi)-phospho-L-histidine + D-Glucose <=> Protein histidine + alpha-D-Glucose 6-phosphate (R02738, EC 2.7.1.199). Catalysed by glucose PTS system EIICB or EIICBA component: SGPB_0740.
CMP <=> Cytidine. CMP + H2O <=> Cytidine + Orthophosphate (R00511, EC 3.1.3.-). Catalysed by pyrimidine 5'-nucleotidase: SGPB_0788.
CMP <=> Cytidine. ATP + Cytidine <=> ADP + CMP (R00513, EC 2.7.1.48). Catalysed by uridine kinase: udk (SGPB_0628).
CMP <=> Cytidine. UTP + Cytidine <=> UDP + CMP (R00516). Catalysed by uridine kinase: udk.
CMP <=> Cytidine. GTP + Cytidine <=> GDP + CMP (R00517, EC 2.7.1.48). Catalysed by uridine kinase: udk.
CMP <=> Cytidine. dATP + Cytidine <=> dADP + CMP (R01548). Catalysed by uridine kinase: udk.
CMP <=> Cytidine. dGTP + Cytidine <=> dGDP + CMP (R02091). Catalysed by uridine kinase: udk.
CMP <=> Cytidine. dCTP + Cytidine <=> dCDP + CMP (R02371). Catalysed by uridine kinase: udk.
CMP <=> Cytidine. dUTP + Cytidine <=> dUDP + CMP (R02372). Catalysed by uridine kinase: udk.
CDP <=> CMP. ATP + CMP <=> ADP + CDP (R00512, EC 2.7.4.25). Catalysed by CMP/dCMP kinase: cmk (SGPB_1284).
dUDP <=> dUMP. ATP + dUMP <=> ADP + dUDP (R02098, EC 2.7.4.9). Catalysed by dTMP kinase: tmk.
dUMP <=> dCMP. dCMP + H2O <=> dUMP + Ammonia (R01663, EC 3.5.4.12). Catalysed by dCMP deaminase: comEB (SGPB_1731).
dUTP <=> UTP. UTP + Formate <=> dUTP + CO2 + H2O (R11635, EC 1.1.98.6). Catalysed by ribonucleoside-triphosphate reductase (formate): nrdD.
CTP <=> dCTP. CTP + Formate <=> dCTP + CO2 + H2O (R11636, EC 1.1.98.6). Catalysed by ribonucleoside-triphosphate reductase (formate): nrdD.
L-Serine <=> Dehydroalanine. L-Serine <=> Dehydroalanine + H2O (R00590, EC 4.3.1.17). Catalysed by L-serine dehydratase: sdaB, sdaA.
L-Serine <=> 5,10-Methylenetetrahydromethanopterin. L-Serine + 5,6,7,8-Tetrahydromethanopterin <=> 5,10-Methylenetetrahydromethanopterin + Glycine + H2O (R09099, EC 2.1.2.1). Catalysed by glycine hydroxymethyltransferase: glyA.
Chitobiose <=> N-Acetyl-D-glucosamine. Chitobiose + H2O <=> 2 N-Acetyl-D-glucosamine (R00022, EC 3.2.1.52). Catalysed by beta-N-acetylhexosaminidase: nagZ.1 (SGPB_0953), nagZ.2 (SGPB_0954).
Hydroxyproline <=> L-1-Pyrroline-3-hydroxy-5-carboxylate. Hydroxyproline + NAD+ <=> L-1-Pyrroline-3-hydroxy-5-carboxylate + NADH + H+ (R03291, EC 1.5.1.2). Catalysed by pyrroline-5-carboxylate reductase: proC.
Hydroxyproline <=> L-1-Pyrroline-3-hydroxy-5-carboxylate. Hydroxyproline + NADP+ <=> L-1-Pyrroline-3-hydroxy-5-carboxylate + NADPH + H+ (R03293, EC 1.5.1.2). Catalysed by pyrroline-5-carboxylate reductase: proC.
alpha-D-Ribose 1-phosphate <=> D-Ribose 5-phosphate (R01057, EC 5.4.2.2, 5.4.2.7). Catalysed by phosphoglucomutase: manB; phosphopentomutase: deoB (SGPB_0802).
UMP <=> Uridine. UMP + H2O <=> Uridine + Orthophosphate (R00963, EC 3.1.3.-). Catalysed by pyrimidine 5'-nucleotidase: SGPB_0788.
UMP <=> Uracil. UMP + Diphosphate <=> Uracil + 5-Phospho-alpha-D-ribose 1-diphosphate (R00966, EC 2.4.2.9). Catalysed by uracil phosphoribosyltransferase: upp (SGPB_1574); pyrimidine operon attenuation protein / uracil phosphoribosyltransferase: pyrR (SGPB_1259).
UMP <=> Uridine. UTP + Uridine <=> UDP + UMP (R00967). Catalysed by uridine kinase: udk.
UMP <=> Uridine. GTP + Uridine <=> GDP + UMP (R00968, EC 2.7.1.48). Catalysed by uridine kinase: udk.
UMP <=> Uridine. ITP + Uridine <=> IDP + UMP (R00970). Catalysed by uridine kinase: udk.
UMP <=> Uridine. dGTP + Uridine <=> dGDP + UMP (R01880). Catalysed by uridine kinase: udk.
UMP <=> Uridine. dTTP + Uridine <=> dTDP + UMP (R02097). Catalysed by uridine kinase: udk.
UMP <=> Uridine. dCTP + Uridine <=> dCDP + UMP (R02327). Catalysed by uridine kinase: udk.
UMP <=> Uridine. dUTP + Uridine <=> dUDP + UMP (R02332). Catalysed by uridine kinase: udk.
Thiamin diphosphate <=> Thiamin monophosphate. Thiamin diphosphate + H2O <=> Thiamin monophosphate + Orthophosphate (R00615, EC 3.6.1.-). Catalysed by ribosome biogenesis GTPase / thiamine phosphate phosphatase: engC.
Thiamin diphosphate <=> Thiamin triphosphate. Thiamin diphosphate + ADP <=> Thiamin triphosphate + AMP (R11319, EC 2.7.4.3). Catalysed by adenylate kinase: adk.
Inositol 1-phosphate <=> myo-Inositol. Inositol 1-phosphate + H2O <=> myo-Inositol + Orthophosphate (R01185, EC 3.1.3.25). Catalysed by myo-inositol-1(or 4)-monophosphatase: SGPB_1016.
Menaquinone <=> Menaquinol. Menaquinone + H+ + NADH <=> Menaquinol + NAD+ (R02964, EC 1.6.5.2). Catalysed by NAD(P)H dehydrogenase (quinone): SGPB_1687.
UDP-N-acetylmuramoyl-L-alanyl-gamma-D-glutamyl-meso-2,6-diaminopimelate <=> UDP-N-acetylmuramoyl-L-alanyl-D-glutamyl-6-carboxy-L-lysyl-D-alanyl-D-alanine. ATP + UDP-N-acetylmuramoyl-L-alanyl-gamma-D-glutamyl-meso-2,6-diaminopimelate + D-Alanyl-D-alanine <=> ADP + Orthophosphate + UDP-N-acetylmuramoyl-L-alanyl-D-glutamyl-6-carboxy-L-lysyl-D-alanyl-D-alanine (R04617, EC 6.3.2.10). Catalysed by UDP-N-acetylmuramoyl-tripeptide--D-alanyl-D-alanine ligase: murF (SGPB_0529).
UDP-N-acetylmuramoyl-L-alanyl-D-glutamyl-6-carboxy-L-lysyl-D-alanyl-D-alanine <=> Undecaprenyl-diphospho-N-acetylmuramoyl-L-alanyl-D-glutamyl-meso-2,6-diaminopimeloyl-D-alanyl-D-alanine. UDP-N-acetylmuramoyl-L-alanyl-D-glutamyl-6-carboxy-L-lysyl-D-alanyl-D-alanine + di-trans,poly-cis-Undecaprenyl phosphate <=> UMP + Undecaprenyl-diphospho-N-acetylmuramoyl-L-alanyl-D-glutamyl-meso-2,6-diaminopimeloyl-D-alanyl-D-alanine (R05630, EC 2.7.8.13). Catalysed by phospho-N-acetylmuramoyl-pentapeptide-transferase: mraY (SGPB_0369).
Undecaprenyl-diphospho-N-acetylmuramoyl-L-alanyl-D-glutamyl-meso-2,6-diaminopimeloyl-D-alanyl-D-alanine <=> Undecaprenyl-diphospho-N-acetylmuramoyl-(N-acetylglucosamine)-L-alanyl-D-glutamyl-meso-2,6-diaminopimeloyl-D-alanyl-D-alanine. Undecaprenyl-diphospho-N-acetylmuramoyl-L-alanyl-D-glutamyl-meso-2,6-diaminopimeloyl-D-alanyl-D-alanine + UDP-N-acetyl-alpha-D-glucosamine <=> Undecaprenyl-diphospho-N-acetylmuramoyl-(N-acetylglucosamine)-L-alanyl-D-glutamyl-meso-2,6-diaminopimeloyl-D-alanyl-D-alanine + UDP (R05032, EC 2.4.1.227). Catalysed by UDP-N-acetylglucosamine--N-acetylmuramyl-(pentapeptide) pyrophosphoryl-undecaprenol N-acetylglucosamine transferase: murG (SGPB_0473).
Sucrose <=> D-Glucose + D-Fructose. Sucrose + H2O <=> D-Fructose + D-Glucose (R00801, EC 3.2.1.10, 3.2.1.26). Catalysed by oligo-1,6-glucosidase: malL; beta-fructofuranosidase: sacA.1 (SGPB_0252), sacA.2 (SGPB_1628), scrB (SGPB_1724).
Sucrose <=> D-Glucose 1-phosphate. Sucrose + Orthophosphate <=> D-Fructose + D-Glucose 1-phosphate (R00803, EC 2.4.1.7). Catalysed by sucrose phosphorylase: ycjM (SGPB_0182).
alpha,alpha'-Trehalose 6-phosphate <=> D-Glucose. H2O + alpha,alpha'-Trehalose 6-phosphate <=> D-Glucose + D-Glucose 6-phosphate (R00837, EC 3.2.1.93). Catalysed by trehalose-6-phosphate hydrolase: treA (SGPB_1935).
O-Succinyl-L-homoserine <=> 2-Oxobutanoate. O-Succinyl-L-homoserine + H2O <=> 2-Oxobutanoate + Succinate + Ammonia (R00999, EC 2.5.1.48). Catalysed by cystathionine gamma-synthase: metB.
O-Succinyl-L-homoserine <=> L-Homocysteine. O-Succinyl-L-homoserine + Hydrogen sulfide <=> L-Homocysteine + Succinate (R01288, EC 2.5.1.48). Catalysed by cystathionine gamma-synthase: metB.
Nicotinate D-ribonucleotide <=> Nicotinate. Nicotinate D-ribonucleotide + Diphosphate + ADP + Orthophosphate <=> Nicotinate + 5-Phospho-alpha-D-ribose 1-diphosphate + ATP + H2O + H+ (R01724, EC 6.3.4.21). Catalysed by nicotinate phosphoribosyltransferase: pncB (SGPB_0376).
Nicotinate D-ribonucleoside <=> Nicotinate. Nicotinate D-ribonucleoside + Orthophosphate <=> Nicotinate + alpha-D-Ribose 1-phosphate + H+ (R02295, EC 2.4.2.1). Catalysed by purine-nucleoside phosphorylase: punA; purine-nucleoside phosphorylase: deoD.
NAD+ <=> NADP+. ATP + NAD+ <=> ADP + NADP+ (R00104, EC 2.7.1.23). Catalysed by NAD+ kinase: SGPB_0877.
dGDP <=> dGTP. dGTP + Pyruvate <=> dGDP + Phosphoenolpyruvate (R01858, EC 2.7.1.40). Catalysed by pyruvate kinase: pyk.
dGDP <=> dGMP. ATP + dGMP <=> ADP + dGDP (R02090, EC 2.7.4.8). Catalysed by guanylate kinase: gmk.
dCDP <=> dCMP. ATP + dCMP <=> ADP + dCDP (R01665, EC 2.7.4.25). Catalysed by CMP/dCMP kinase: cmk.
L-Alanine <=> D-Alanine (R00401, EC 5.1.1.1). Catalysed by alanine racemase: alr (SGPB_1716).
Pyridoxamine phosphate <=> Pyridoxamine. ATP + Pyridoxamine <=> ADP + Pyridoxamine phosphate (R02493, EC 2.7.1.35). Catalysed by pyridoxine kinase: thiD.1, pdxK.
O-Phospho-L-serine <=> L-Cysteine. O-Phospho-L-serine + Hydrogen sulfide <=> L-Cysteine + Orthophosphate (R07274, EC 2.5.1.47). Catalysed by cysteine synthase: cysK.
Thiamine <=> 5-(2-Hydroxyethyl)-4-methylthiazole + 4-Amino-5-hydroxymethyl-2-methylpyrimidine. Thiamine + H2O <=> 4-Amino-5-hydroxymethyl-2-methylpyrimidine + 5-(2-Hydroxyethyl)-4-methylthiazole + H+ (R02133, EC 3.5.99.2). Catalysed by thiaminase (transcriptional activator TenA): tenA (SGPB_1039).
4-Amino-5-aminomethyl-2-methylpyrimidine <=> 4-Amino-5-hydroxymethyl-2-methylpyrimidine. 4-Amino-5-aminomethyl-2-methylpyrimidine + H2O <=> 4-Amino-5-hydroxymethyl-2-methylpyrimidine + Ammonia (R09993, EC 3.5.99.2). Catalysed by thiaminase (transcriptional activator TenA): tenA.
Thymidine <=> dTMP. ATP + Thymidine <=> ADP + dTMP (R01567, EC 2.7.1.21). Catalysed by thymidine kinase: tdk (SGPB_0896).
Thymidine <=> dTMP. dTMP + H2O <=> Thymidine + Orthophosphate (R01569, EC 3.1.3.-). Catalysed by pyrimidine 5'-nucleotidase: SGPB_0788.
7,8-Diaminononanoate <=> 8-Amino-7-(carboxyamino)nonanoate. 7,8-Diaminononanoate + CO2 <=> 8-Amino-7-(carboxyamino)nonanoate (R12933, EC 6.3.3.3). Catalysed by dethiobiotin synthetase: bioD.
Biotin <=> Biotinyl-5'-AMP. ATP + Biotin <=> Diphosphate + Biotinyl-5'-AMP (R01074, EC 6.3.4.15). Catalysed by BirA family transcriptional regulator, biotin operon repressor / biotin---[acetyl-CoA-carboxylase] ligase: birA (SGPB_0636).
Biotinyl-5'-AMP <=> Holo-[carboxylase]. Biotinyl-5'-AMP + Apo-[carboxylase] <=> AMP + Holo-[carboxylase] (R05145, EC 6.3.4.15). Catalysed by BirA family transcriptional regulator, biotin operon repressor / biotin---[acetyl-CoA-carboxylase] ligase: birA.
HCO3- <=> CO2. HCO3- + H+ <=> CO2 + H2O (R10092, EC 4.2.1.1). Catalysed by carbonic anhydrase: cynT (SGPB_1876).
Starch <=> Dextrin. Starch <=> Dextrin + Maltose (R02112, EC 3.2.1.1). Catalysed by alpha-amylase: amyS (SGPB_0905).
Maltodextrin <=> Maltose. Maltodextrin + H2O <=> Maltose (R11262, EC 3.2.1.1). Catalysed by alpha-amylase: amyS.
Maltose <=> D-Glucose. Amylose + n D-Glucose <=> n Maltose (R05196, EC 2.4.1.25). Catalysed by 4-alpha-glucanotransferase: malQ.
Tetrahydrobiopterin <=> 7,8-Dihydrobiopterin. Tetrahydrobiopterin + NADP+ <=> 7,8-Dihydrobiopterin + NADPH + H+ (R11765, EC 1.5.1.3). Catalysed by dihydrofolate reductase: folA.
Naringenin 7-O-beta-D-glucoside <=> Naringin. Naringin + H2O <=> Naringenin 7-O-beta-D-glucoside + beta-L-Rhamnose (R13064, EC 3.2.1.40). Catalysed by alpha-L-rhamnosidase: ramA.
Propanoate <=> Propanoyl phosphate. ATP + Propanoate <=> ADP + Propanoyl phosphate (R01353, EC 2.7.2.1). Catalysed by acetate kinase: ackA.
D-Galactosamine 6-phosphate <=> D-Tagatose 6-phosphate. D-Galactosamine 6-phosphate + H2O <=> D-Tagatose 6-phosphate + Ammonia (R08365, EC 3.5.99.-). Catalysed by D-galactosamine 6-phosphate deaminase/isomerase: agaS (SGPB_0341).
D-Tagatose 6-phosphate <=> D-Tagatose 1,6-bisphosphate. D-Tagatose 6-phosphate + ATP <=> D-Tagatose 1,6-bisphosphate + ADP (R03236, EC 2.7.1.11, 2.7.1.144). Catalysed by 6-phosphofructokinase 1: pfkA; tagatose 6-phosphate kinase: lacC (SGPB_0166).
D-Tagatose 1,6-bisphosphate <=> D-Glyceraldehyde 3-phosphate. D-Tagatose 1,6-bisphosphate <=> Glycerone phosphate + D-Glyceraldehyde 3-phosphate (R01069, EC 4.1.2.40). Catalysed by tagatose 1,6-diphosphate aldolase: lacD (SGPB_0167), agaY (SGPB_0342).
D-Tagatose 6-phosphate <=> D-Tagatose 1,6-bisphosphate. CTP + D-Tagatose 6-phosphate <=> CDP + D-Tagatose 1,6-bisphosphate (R03237, EC 2.7.1.11). Catalysed by 6-phosphofructokinase 1: pfkA.
D-Tagatose 6-phosphate <=> D-Tagatose 1,6-bisphosphate. UTP + D-Tagatose 6-phosphate <=> UDP + D-Tagatose 1,6-bisphosphate (R03238, EC 2.7.1.11). Catalysed by 6-phosphofructokinase 1: pfkA.
D-Tagatose 6-phosphate <=> D-Tagatose 1,6-bisphosphate. ITP + D-Tagatose 6-phosphate <=> IDP + D-Tagatose 1,6-bisphosphate (R03239, EC 2.7.1.11). Catalysed by 6-phosphofructokinase 1: pfkA.
